One subsystem of BO (cumbof/muODE), a genome-scale metabolic model of an organism or community that the file does not name: 20 reactions and 8 genes.

1. ATP phosphohydrolase (protein-secreting), EC 7.1.2.2
   H2O + ATP -> H+ + ADP + Phosphate  (cytosol)
   Genes: CP012938_1_1291 or CP012938_1_912 or CP012938_1_1283

2. ATP:2'-deoxy-5-hydroxymethylcytidine-5'-diphosphate phosphotransferase, EC 2.7.4.6
   ATP + 2'-Deoxy-5-hydroxymethylcytidine-5'-diphosphate <-> ADP + 2'-Deoxy-5-hydroxymethylcytidine-5'-triphosphate  (cytosol)
   Genes: CP012938_1_3969

3. ATP:UDP phosphotransferase, EC 2.7.4.6
   ATP + UDP <-> ADP + UTP  (cytosol)
   Genes: CP012938_1_3969

4. ATP:GDP phosphotransferase, EC 2.7.4.6
   ATP + GDP <-> ADP + GTP  (cytosol)
   Genes: CP012938_1_3969

5. ATP:nucleoside-diphosphate phosphotransferase, EC 2.7.4.6
   ATP + NDP <-> ADP + NTP  (cytosol)
   Genes: CP012938_1_3969

6. ATP:CDP phosphotransferase, EC 2.7.4.6
   ATP + CDP <-> ADP + CTP  (cytosol)
   Genes: CP012938_1_3969

7. ATP:IDP phosphotransferase, EC 2.7.4.6
   ATP + IDP <-> ADP + ITP  (cytosol)
   Genes: CP012938_1_3969

8. ATP:dADP phosphotransferase, EC 2.7.4.6
   ATP + dADP <-> ADP + dATP  (cytosol)
   Genes: CP012938_1_3969

9. dCDP nucleotidohydrolase, EC 3.6.1.9, 3.6.1.12, 3.6.1.65
   H2O + dCDP -> 2 H+ + Phosphate + dCMP  (cytosol)
   Genes: CP012938_1_1726

10. dCMP aminohydrolase, EC 3.5.4.12
   H+ + H2O + dCMP -> NH3 + dUMP  (cytosol)
   Genes: CP012938_1_4450

11. 5,10-Methylenetetrahydrofolate:dUMP C-methyltransferase, EC 2.1.1.45
   5-10-Methylenetetrahydrofolate + dUMP -> Dihydrofolate + dTMP  (cytosol)
   Genes: CP012938_1_2040

12. TMDSf, EC 2.1.1.45
   5-10-Methylenetetrahydrofolate + dUMP + FMNH2 <-> H+ + FMN + Tetrahydrofolate + dTMP  (cytosol)
   Genes: CP012938_1_2040

13. ATP:(d)GMP phosphotransferase, EC 2.7.4.8
   H+ + ATP + dGMP <-> ADP + dGDP  (cytosol)
   Genes: CP012938_1_1924

14. ATP:dGDP phosphotransferase, EC 2.7.4.6
   ATP + dGDP <-> ADP + dGTP  (cytosol)
   Genes: CP012938_1_3969

15. ATP:dTDP phosphotransferase, EC 2.7.4.6
   ATP + dTDP <-> ADP + TTP  (cytosol)
   Genes: CP012938_1_3969

16. ATP:dCDP phosphotransferase, EC 2.7.4.6
   ATP + dCDP <-> ADP + dCTP  (cytosol)
   Genes: CP012938_1_3969

17. ATP:dUDP phosphotransferase, EC 2.7.4.6
   ATP + dUDP <-> ADP + dUTP  (cytosol)
   Genes: CP012938_1_3969

18. ATP:dIDP phosphotransferase, EC 2.7.4.6
   ATP + dIDP <-> ADP + dITP  (cytosol)
   Genes: CP012938_1_3969

19. ATP:deoxynucleoside-phosphate phosphotransferase, EC 2.7.4.25, 2.7.4.14, 2.7.4.13
   ATP + Deoxynucleoside phosphate <-> ADP + Deoxynucleoside diphosphate  (cytosol)

20. dCMP deaminase (CMP), EC 3.5.4.12
   H+ + H2O + CMP -> NH3 + UMP  (cytosol)
   Genes: CP012938_1_4450

Subsystem: pyrimidine deoxyribonucleotides biosynthesis from CTP